A KEGG organism pathway
Organism: Pseudodesulfovibrio nedwellii (Prokaryotes > Bacteria > Thermodesulfobacteriota > Pseudodesulfovibrio) (part 1 of 2)
Projected from a reference pathway through KEGG orthologs, so not all of it need apply to this organism.

## Reaction sequence 1
1) Pyruvate <=> (S)-2-Acetolactate. (S)-2-Acetolactate + CO2 <=> 2 Pyruvate (R00226, EC 2.2.1.6). Catalysed by acetolactate synthase I/II/III large subunit: ilvB-2 (SYK_04020), ilvB-1 (SYK_04810); acetolactate synthase I/III small subunit: ilvH (SYK_04030), ilvN (SYK_04820), SYK_22700.
2) (S)-2-Acetolactate <=> 3-Hydroxy-3-methyl-2-oxobutanoic acid (R05071, EC 1.1.1.86). Catalysed by ketol-acid reductoisomerase: ilvC (SYK_04040).
3) 3-Hydroxy-3-methyl-2-oxobutanoic acid <=> (R)-2,3-Dihydroxy-3-methylbutanoate. (R)-2,3-Dihydroxy-3-methylbutanoate + NADP+ <=> 3-Hydroxy-3-methyl-2-oxobutanoic acid + NADPH + H+ (R04440, EC 1.1.1.86). Catalysed by ketol-acid reductoisomerase: ilvC.
* Alternative to steps 2-3: (S)-2-Acetolactate => (R)-2,3-Dihydroxy-3-methylbutanoate. (R)-2,3-Dihydroxy-3-methylbutanoate + NADP+ <=> (S)-2-Acetolactate + NADPH + H+ (R04439, EC 1.1.1.86). Catalysed by ketol-acid reductoisomerase: ilvC.
4) (R)-2,3-Dihydroxy-3-methylbutanoate <=> 3-Methyl-2-oxobutanoic acid. (R)-2,3-Dihydroxy-3-methylbutanoate <=> 3-Methyl-2-oxobutanoic acid + H2O (R04441, EC 4.2.1.9). Catalysed by dihydroxy-acid dehydratase: ilvD (SYK_18750).
5) 3-Methyl-2-oxobutanoic acid <=> L-Valine. L-Valine + 2-Oxoglutarate <=> 3-Methyl-2-oxobutanoic acid + L-Glutamate (R01214, EC 2.6.1.42). Catalysed by branched-chain amino acid aminotransferase: ilvE (SYK_07550), SYK_08820.
6) New starting compound: 2-Oxobutanoate <=> (S)-2-Aceto-2-hydroxybutanoate. Pyruvate + 2-Oxobutanoate <=> (S)-2-Aceto-2-hydroxybutanoate + CO2 (R08648, EC 2.2.1.6). Catalysed by acetolactate synthase I/II/III large subunit: ilvB-2, ilvB-1; acetolactate synthase I/III small subunit: ilvH, ilvN, SYK_22700.
7) (S)-2-Aceto-2-hydroxybutanoate <=> (R)-3-Hydroxy-3-methyl-2-oxopentanoate (R05069, EC 1.1.1.86). Catalysed by ketol-acid reductoisomerase: ilvC.
8) (R)-3-Hydroxy-3-methyl-2-oxopentanoate <=> (R)-2,3-Dihydroxy-3-methylpentanoate. (R)-2,3-Dihydroxy-3-methylpentanoate + NADP+ <=> (R)-3-Hydroxy-3-methyl-2-oxopentanoate + NADPH + H+ (R05068, EC 1.1.1.86). Catalysed by ketol-acid reductoisomerase: ilvC.
9) (R)-2,3-Dihydroxy-3-methylpentanoate <=> (S)-3-Methyl-2-oxopentanoic acid. (R)-2,3-Dihydroxy-3-methylpentanoate <=> (S)-3-Methyl-2-oxopentanoic acid + H2O (R05070, EC 4.2.1.9). Catalysed by dihydroxy-acid dehydratase: ilvD.
10) (S)-3-Methyl-2-oxopentanoic acid <=> L-Isoleucine. L-Isoleucine + 2-Oxoglutarate <=> (S)-3-Methyl-2-oxopentanoic acid + L-Glutamate (R02199, EC 2.6.1.42). Catalysed by branched-chain amino acid aminotransferase: ilvE, SYK_08820.

## Reaction sequence 2
1) D-Glyceraldehyde 3-phosphate + Pyruvate <=> 1-Deoxy-D-xylulose 5-phosphate. Pyruvate + D-Glyceraldehyde 3-phosphate <=> 1-Deoxy-D-xylulose 5-phosphate + CO2 (R05636, EC 2.2.1.7). Catalysed by 1-deoxy-D-xylulose-5-phosphate synthase: dxs (SYK_16670).
2) 1-Deoxy-D-xylulose 5-phosphate <=> 2-C-Methyl-D-erythritol 4-phosphate. 2-C-Methyl-D-erythritol 4-phosphate + NADP+ <=> 1-Deoxy-D-xylulose 5-phosphate + NADPH + H+ (R05688, EC 1.1.1.267). Catalysed by 1-deoxy-D-xylulose-5-phosphate reductoisomerase: dxr (SYK_00040).
3) 2-C-Methyl-D-erythritol 4-phosphate <=> 4-(Cytidine 5'-diphospho)-2-C-methyl-D-erythritol. 2-C-Methyl-D-erythritol 4-phosphate + CTP <=> 4-(Cytidine 5'-diphospho)-2-C-methyl-D-erythritol + Diphosphate (R05633, EC 2.7.7.60). Catalysed by 2-C-methyl-D-erythritol 4-phosphate cytidylyltransferase / 2-C-methyl-D-erythritol 2,4-cyclodiphosphate synthase: ispDF (SYK_27550).
4) 4-(Cytidine 5'-diphospho)-2-C-methyl-D-erythritol <=> 2-Phospho-4-(cytidine 5'-diphospho)-2-C-methyl-D-erythritol. 4-(Cytidine 5'-diphospho)-2-C-methyl-D-erythritol + ATP <=> 2-Phospho-4-(cytidine 5'-diphospho)-2-C-methyl-D-erythritol + ADP (R05634, EC 2.7.1.148). Catalysed by 4-diphosphocytidyl-2-C-methyl-D-erythritol kinase: ispE (SYK_31510).
5) 2-Phospho-4-(cytidine 5'-diphospho)-2-C-methyl-D-erythritol <=> 2-C-Methyl-D-erythritol 2,4-cyclodiphosphate. 2-Phospho-4-(cytidine 5'-diphospho)-2-C-methyl-D-erythritol <=> 2-C-Methyl-D-erythritol 2,4-cyclodiphosphate + CMP (R05637, EC 4.6.1.12). Catalysed by 2-C-methyl-D-erythritol 4-phosphate cytidylyltransferase / 2-C-methyl-D-erythritol 2,4-cyclodiphosphate synthase: ispDF.
6) 2-C-Methyl-D-erythritol 2,4-cyclodiphosphate <=> 1-Hydroxy-2-methyl-2-butenyl 4-diphosphate. 2-C-Methyl-D-erythritol 2,4-cyclodiphosphate + 2 Reduced ferredoxin <=> 1-Hydroxy-2-methyl-2-butenyl 4-diphosphate + H2O + 2 Oxidized ferredoxin (R08689, EC 1.17.7.1). Catalysed by (E)-4-hydroxy-3-methylbut-2-enyl-diphosphate synthase: ispG (SYK_16770). Alternatively: 1-Hydroxy-2-methyl-2-butenyl 4-diphosphate + H2O + Oxidized flavodoxin <=> 2-C-Methyl-D-erythritol 2,4-cyclodiphosphate + Reduced flavodoxin (R10859, EC 1.17.7.3). Catalysed by (E)-4-hydroxy-3-methylbut-2-enyl-diphosphate synthase: ispG.
7) 1-Hydroxy-2-methyl-2-butenyl 4-diphosphate <=> Isopentenyl diphosphate. 1-Hydroxy-2-methyl-2-butenyl 4-diphosphate + 2 Reduced ferredoxin + 2 H+ <=> Isopentenyl diphosphate + 2 Oxidized ferredoxin + H2O (R05884, EC 1.17.7.4). Catalysed by 4-hydroxy-3-methylbut-2-en-1-yl diphosphate reductase: ispH (SYK_29980).
8) Isopentenyl diphosphate <=> Dimethylallyl diphosphate (R01123, EC 5.3.3.2). Catalysed by isopentenyl-diphosphate Delta-isomerase: SYK_05370.

## Reaction sequence 3
1) L-Aspartate <=> 4-Phospho-L-aspartate. ATP + L-Aspartate <=> ADP + 4-Phospho-L-aspartate (R00480, EC 2.7.2.4). Catalysed by aspartate kinase: SYK_04360.
2) 4-Phospho-L-aspartate <=> L-Aspartate 4-semialdehyde. L-Aspartate 4-semialdehyde + Orthophosphate + NADP+ <=> 4-Phospho-L-aspartate + NADPH + H+ (R02291, EC 1.2.1.11). Catalysed by aspartate-semialdehyde dehydrogenase: asd (SYK_08830).
3) L-Aspartate 4-semialdehyde <=> (2S,4S)-4-Hydroxy-2,3,4,5-tetrahydrodipicolinate. L-Aspartate 4-semialdehyde + Pyruvate <=> (2S,4S)-4-Hydroxy-2,3,4,5-tetrahydrodipicolinate + H2O (R10147, EC 4.3.3.7). Catalysed by 4-hydroxy-tetrahydrodipicolinate synthase: dapA (SYK_06340).
4) (2S,4S)-4-Hydroxy-2,3,4,5-tetrahydrodipicolinate <=> 2,3,4,5-Tetrahydrodipicolinate. 2,3,4,5-Tetrahydrodipicolinate + NAD+ + H2O <=> (2S,4S)-4-Hydroxy-2,3,4,5-tetrahydrodipicolinate + NADH + H+ (R04198, EC 1.17.1.8). Catalysed by 4-hydroxy-tetrahydrodipicolinate reductase: dapB (SYK_03740). Alternatively: 2,3,4,5-Tetrahydrodipicolinate + NADP+ + H2O <=> (2S,4S)-4-Hydroxy-2,3,4,5-tetrahydrodipicolinate + NADPH + H+ (R04199, EC 1.17.1.8). Catalysed by 4-hydroxy-tetrahydrodipicolinate reductase: dapB.
5) 2,3,4,5-Tetrahydrodipicolinate <=> LL-2,6-Diaminoheptanedioate. LL-2,6-Diaminoheptanedioate + 2-Oxoglutarate <=> 2,3,4,5-Tetrahydrodipicolinate + L-Glutamate + H2O (R07613, EC 2.6.1.83). Catalysed by LL-diaminopimelate aminotransferase: dapL (SYK_05690).
6) LL-2,6-Diaminoheptanedioate <=> meso-2,6-Diaminoheptanedioate (R02735, EC 5.1.1.7). Catalysed by diaminopimelate epimerase: dapF (SYK_26580).
7) meso-2,6-Diaminoheptanedioate <=> L-Lysine. meso-2,6-Diaminoheptanedioate <=> L-Lysine + CO2 (R00451, EC 4.1.1.20). Catalysed by diaminopimelate decarboxylase: lysA-1 (SYK_05780).

## Reaction sequence 4
1) Chorismate <=> Anthranilate. Chorismate + Ammonia <=> Anthranilate + Pyruvate + H2O (R00985, EC 4.1.3.27). Catalysed by anthranilate synthase component I: SYK_31740; anthranilate synthase component II: trpG (SYK_31730). Alternatively: Chorismate + L-Glutamine <=> Anthranilate + Pyruvate + L-Glutamate (R00986, EC 4.1.3.27). Catalysed by anthranilate synthase component I: SYK_31740; anthranilate synthase component II: trpG.
2) Anthranilate <=> N-(5-Phospho-D-ribosyl)anthranilate. N-(5-Phospho-D-ribosyl)anthranilate + Diphosphate <=> Anthranilate + 5-Phospho-alpha-D-ribose 1-diphosphate (R01073, EC 2.4.2.18). Catalysed by anthranilate phosphoribosyltransferase: trpD (SYK_31720).
3) N-(5-Phospho-D-ribosyl)anthranilate <=> 1-(2-Carboxyphenylamino)-1-deoxy-D-ribulose 5-phosphate (R03509, EC 5.3.1.24). Catalysed by phosphoribosylanthranilate isomerase: trpF (SYK_31700).
4) 1-(2-Carboxyphenylamino)-1-deoxy-D-ribulose 5-phosphate <=> Indoleglycerol phosphate. 1-(2-Carboxyphenylamino)-1-deoxy-D-ribulose 5-phosphate <=> Indoleglycerol phosphate + CO2 + H2O (R03508, EC 4.1.1.48). Catalysed by indole-3-glycerol phosphate synthase: trpC (SYK_31710).
5) Indoleglycerol phosphate <=> L-Tryptophan. L-Serine + Indoleglycerol phosphate <=> L-Tryptophan + D-Glyceraldehyde 3-phosphate + H2O (R02722, EC 4.2.1.20). Catalysed by tryptophan synthase alpha chain: trpA (SYK_31680); tryptophan synthase beta chain: trpB-2 (SYK_31690); tryptophan synthase beta chain: SYK_32620.

## Reaction sequence 5
1) 3-Methyl-2-oxobutanoic acid + Acetyl-CoA <=> alpha-Isopropylmalate. alpha-Isopropylmalate + CoA <=> Acetyl-CoA + 3-Methyl-2-oxobutanoic acid + H2O (R01213, EC 2.3.3.13). Catalysed by 2-isopropylmalate synthase: SYK_04350, leuA (SYK_08930).
2) alpha-Isopropylmalate <=> (2R,3S)-3-Isopropylmalate. alpha-Isopropylmalate <=> 2-Isopropylmaleate + H2O (R03968, EC 4.2.1.33). Catalysed by 3-isopropylmalate/(R)-2-methylmalate dehydratase large subunit: leuC (SYK_08920); 3-isopropylmalate/(R)-2-methylmalate dehydratase small subunit: leuD (SYK_08910). Then: (2R,3S)-3-Isopropylmalate <=> 2-Isopropylmaleate + H2O (R04001, EC 4.2.1.33). Catalysed by 3-isopropylmalate/(R)-2-methylmalate dehydratase large subunit: leuC; 3-isopropylmalate/(R)-2-methylmalate dehydratase small subunit: leuD.
3) (2R,3S)-3-Isopropylmalate => 4-Methyl-2-oxopentanoate. (2R,3S)-3-Isopropylmalate + NAD+ <=> (2S)-2-Isopropyl-3-oxosuccinate + NADH + H+ (R04426, EC 1.1.1.85). Catalysed by 3-isopropylmalate dehydrogenase: leuB (SYK_08900). Then: 4-Methyl-2-oxopentanoate + CO2 <=> (2S)-2-Isopropyl-3-oxosuccinate (R01652). Non-enzymatic.

## Reaction sequence 6
1) D-Glucose 1-phosphate <=> dTDP-glucose. dTTP + D-Glucose 1-phosphate <=> Diphosphate + dTDP-glucose (R02328, EC 2.7.7.24). Catalysed by glucose-1-phosphate thymidylyltransferase: rmlA (SYK_09120).
2) dTDP-glucose <=> dTDP-4-oxo-6-deoxy-D-glucose. dTDP-glucose <=> dTDP-4-oxo-6-deoxy-D-glucose + H2O (R06513, EC 4.2.1.46). Catalysed by dTDP-glucose 4,6-dehydratase: rfbB (SYK_08780).
3) dTDP-4-oxo-6-deoxy-D-glucose <=> dTDP-4-dehydro-beta-L-rhamnose (R06514, EC 5.1.3.13). Catalysed by dTDP-4-dehydrorhamnose 3,5-epimerase: rfbC (SYK_01570).
4) dTDP-4-dehydro-beta-L-rhamnose <=> dTDP-L-rhamnose. dTDP-L-rhamnose + NADP+ <=> dTDP-4-dehydro-beta-L-rhamnose + NADPH + H+ (R02777, EC 1.1.1.133). Catalysed by dTDP-4-dehydrorhamnose reductase: rfbD (SYK_08790).

## Reaction sequence 7
1) Dimethylallyl diphosphate + Isopentenyl diphosphate <=> Geranyl diphosphate. Dimethylallyl diphosphate + Isopentenyl diphosphate <=> Diphosphate + Geranyl diphosphate (R01658, EC 2.5.1.1). Catalysed by geranylgeranyl diphosphate synthase, type II: SYK_16680.
2) Geranyl diphosphate + Isopentenyl diphosphate <=> trans,trans-Farnesyl diphosphate. Geranyl diphosphate + Isopentenyl diphosphate <=> Diphosphate + trans,trans-Farnesyl diphosphate (R02003, EC 2.5.1.10). Catalysed by geranylgeranyl diphosphate synthase, type II: SYK_16680.
3) trans,trans-Farnesyl diphosphate + Isopentenyl diphosphate <=> Geranylgeranyl diphosphate. trans,trans-Farnesyl diphosphate + Isopentenyl diphosphate <=> Diphosphate + Geranylgeranyl diphosphate (R02061, EC 2.5.1.29). Catalysed by geranylgeranyl diphosphate synthase, type II: SYK_16680.

## Reaction sequence 8
1) Siroheme <=> 12,18-Didecarboxysiroheme. Siroheme <=> 12,18-Didecarboxysiroheme + 2 CO2 (R12000, EC 4.1.1.111). Catalysed by siroheme decarboxylase: SYK_19550, SYK_34470.
2) 12,18-Didecarboxysiroheme <=> Fe-coproporphyrin III (R12001). Catalysed by Fe-coproporphyrin III synthase: SYK_34500.
3) Fe-coproporphyrin III <=> Heme. Fe-coproporphyrin III + 2 S-Adenosyl-L-methionine <=> Heme + 2 CO2 + 2 5'-Deoxyadenosine + 2 L-Methionine (R12002, EC 1.3.98.6). Catalysed by AdoMet-dependent heme synthase: SYK_34480.

## Reaction sequence 9
1) L-Serine <=> O-Acetyl-L-serine. L-Serine + Acetyl-CoA <=> O-Acetyl-L-serine + CoA (R00586, EC 2.3.1.30). Catalysed by serine O-acetyltransferase: cysE (SYK_04730).
2) O-Acetyl-L-serine + Hydrogen sulfide <=> L-Cysteine. O-Acetyl-L-serine + Hydrogen sulfide <=> L-Cysteine + Acetate (R00897, EC 2.5.1.47). Catalysed by cysteine synthase: cysK (SYK_04740).

## Reaction sequence 10 (genes listed for only part of it)
1) GTP <=> 2,5-Diamino-6-(5-phospho-D-ribosylamino)pyrimidin-4(3H)-one. GTP + 4 H2O <=> Formate + 2,5-Diamino-6-(5-phospho-D-ribosylamino)pyrimidin-4(3H)-one + 2 Orthophosphate (R00425, EC 3.5.4.25). Catalysed by 3,4-dihydroxy 2-butanone 4-phosphate synthase / GTP cyclohydrolase II: ribAB (SYK_18260).
2) 2,5-Diamino-6-(5-phospho-D-ribosylamino)pyrimidin-4(3H)-one <=> 5-Amino-6-(5'-phosphoribosylamino)uracil. 2,5-Diamino-6-(5-phospho-D-ribosylamino)pyrimidin-4(3H)-one + H2O <=> 5-Amino-6-(5'-phosphoribosylamino)uracil + Ammonia (R03459, EC 3.5.4.26). Catalysed by diaminohydroxyphosphoribosylaminopyrimidine deaminase / 5-amino-6-(5-phosphoribosylamino)uracil reductase: ribD (SYK_18160).
3) 5-Amino-6-(5'-phosphoribosylamino)uracil <=> 5-Amino-6-(5'-phospho-D-ribitylamino)uracil. 5-Amino-6-(5'-phospho-D-ribitylamino)uracil + NADP+ <=> 5-Amino-6-(5'-phosphoribosylamino)uracil + NADPH + H+ (R03458, EC 1.1.1.193). Catalysed by diaminohydroxyphosphoribosylaminopyrimidine deaminase / 5-amino-6-(5-phosphoribosylamino)uracil reductase: ribD.
4) 5-Amino-6-(5'-phospho-D-ribitylamino)uracil <=> 5-Amino-6-(1-D-ribitylamino)uracil. Reaction R07280. No gene is listed for this step.
5) New starting compound: D-Ribulose 5-phosphate <=> L-3,4-Dihydroxybutan-2-one 4-phosphate. D-Ribulose 5-phosphate <=> L-3,4-Dihydroxybutan-2-one 4-phosphate + Formate (R07281, EC 4.1.99.12). Catalysed by 3,4-dihydroxy 2-butanone 4-phosphate synthase: ribB (SYK_18770); 3,4-dihydroxy 2-butanone 4-phosphate synthase / GTP cyclohydrolase II: ribAB.
6) 5-Amino-6-(1-D-ribitylamino)uracil + L-3,4-Dihydroxybutan-2-one 4-phosphate <=> 6,7-Dimethyl-8-(D-ribityl)lumazine. 5-Amino-6-(1-D-ribitylamino)uracil + L-3,4-Dihydroxybutan-2-one 4-phosphate <=> 6,7-Dimethyl-8-(D-ribityl)lumazine + 2 H2O + Orthophosphate (R04457, EC 2.5.1.78). Catalysed by 6,7-dimethyl-8-ribityllumazine synthase: ribH (SYK_18250).
7) 6,7-Dimethyl-8-(D-ribityl)lumazine <=> Riboflavin. 2 6,7-Dimethyl-8-(D-ribityl)lumazine <=> Riboflavin + 5-Amino-6-(1-D-ribitylamino)uracil (R00066, EC 2.5.1.9). Catalysed by riboflavin synthase: ribE (SYK_18200).
8) Riboflavin <=> FMN. ATP + Riboflavin <=> ADP + FMN (R00549, EC 2.7.1.26). Catalysed by riboflavin kinase / FMN adenylyltransferase: ribF (SYK_31440).
9) FMN <=> FAD. ATP + FMN <=> Diphosphate + FAD (R00161, EC 2.7.7.2). Catalysed by riboflavin kinase / FMN adenylyltransferase: ribF.

## Reaction sequence 11 (genes listed for only part of it)
1) 5-Phospho-alpha-D-ribose 1-diphosphate <=> 1-(5-Phospho-D-ribosyl)-ATP. 1-(5-Phospho-D-ribosyl)-ATP + Diphosphate <=> ATP + 5-Phospho-alpha-D-ribose 1-diphosphate (R01071, EC 2.4.2.17). Catalysed by ATP phosphoribosyltransferase: hisG (SYK_25240).
2) 1-(5-Phospho-D-ribosyl)-ATP <=> Phosphoribosyl-AMP. Reaction R04035. No gene is listed for this step.
3) Phosphoribosyl-AMP <=> 5-(5-Phospho-D-ribosylaminoformimino)-1-(5-phosphoribosyl)-imidazole-4-carboxamide. Phosphoribosyl-AMP + H2O <=> 5-(5-Phospho-D-ribosylaminoformimino)-1-(5-phosphoribosyl)-imidazole-4-carboxamide (R04037, EC 3.5.4.19). Catalysed by phosphoribosyl-AMP cyclohydrolase: hisI (SYK_25230).
4) 5-(5-Phospho-D-ribosylaminoformimino)-1-(5-phosphoribosyl)-imidazole-4-carboxamide <=> N-(5'-Phospho-D-1'-ribulosylformimino)-5-amino-1-(5''-phospho-D-ribosyl)-4-imidazolecarboxamide (R04640, EC 5.3.1.16). Catalysed by phosphoribosylformimino-5-aminoimidazole carboxamide ribotide isomerase: hisA (SYK_33240).
5) N-(5'-Phospho-D-1'-ribulosylformimino)-5-amino-1-(5''-phospho-D-ribosyl)-4-imidazolecarboxamide <=> D-erythro-1-(Imidazol-4-yl)glycerol 3-phosphate. N-(5'-Phospho-D-1'-ribulosylformimino)-5-amino-1-(5''-phospho-D-ribosyl)-4-imidazolecarboxamide + L-Glutamine <=> D-erythro-1-(Imidazol-4-yl)glycerol 3-phosphate + 1-(5'-Phosphoribosyl)-5-amino-4-imidazolecarboxamide + L-Glutamate (R04558, EC 4.3.2.10). Catalysed by imidazole glycerol-phosphate synthase subunit HisF: hisF_1 (SYK_08200), hisF_2 (SYK_09580), hisF_3 (SYK_24430); imidazole glycerol-phosphate synthase subunit HisH: hisH_1 (SYK_08190), hisH_2 (SYK_09590), hisH1 (SYK_24440).
6) D-erythro-1-(Imidazol-4-yl)glycerol 3-phosphate <=> 3-(Imidazol-4-yl)-2-oxopropyl phosphate. D-erythro-1-(Imidazol-4-yl)glycerol 3-phosphate <=> 3-(Imidazol-4-yl)-2-oxopropyl phosphate + H2O (R03457, EC 4.2.1.19). Catalysed by imidazoleglycerol-phosphate dehydratase: hisB (SYK_33220).
7) 3-(Imidazol-4-yl)-2-oxopropyl phosphate <=> L-Histidinol phosphate. L-Histidinol phosphate + 2-Oxoglutarate <=> 3-(Imidazol-4-yl)-2-oxopropyl phosphate + L-Glutamate (R03243, EC 2.6.1.9). Catalysed by histidinol-phosphate aminotransferase: hisC (SYK_19990).
8) L-Histidinol phosphate <=> L-Histidinol. Reaction R03013. No gene is listed for this step.
9) L-Histidinol <=> L-Histidinal. L-Histidinol + NAD+ <=> L-Histidinal + NADH + H+ (R03012, EC 1.1.1.23). Catalysed by histidinol dehydrogenase: hisD (SYK_10740).
10) L-Histidinal <=> L-Histidine. L-Histidinal + H2O + NAD+ <=> L-Histidine + NADH + H+ (R01163, EC 1.1.1.23). Catalysed by histidinol dehydrogenase: hisD.

## Reaction sequence 12 (genes listed for only part of it)
1) L-Glutamyl-tRNA(Glu) <=> (S)-4-Amino-5-oxopentanoate. L-Glutamyl-tRNA(Glu) + NADPH + H+ <=> (S)-4-Amino-5-oxopentanoate + tRNA(Glu) + NADP+ (R04109, EC 1.2.1.70). Catalysed by glutamyl-tRNA reductase: hemA (SYK_05850).
2) (S)-4-Amino-5-oxopentanoate <=> 5-Aminolevulinate. 5-Aminolevulinate <=> (S)-4-Amino-5-oxopentanoate (R02272, EC 5.4.3.8). Catalysed by glutamate-1-semialdehyde 2,1-aminomutase: hemL (SYK_19540).
3) 5-Aminolevulinate <=> Porphobilinogen. 2 5-Aminolevulinate <=> Porphobilinogen + 2 H2O (R00036, EC 4.2.1.24). Catalysed by porphobilinogen synthase: hemB (SYK_34490).
4) Porphobilinogen <=> Hydroxymethylbilane. 4 Porphobilinogen + H2O <=> Hydroxymethylbilane + 4 Ammonia (R00084, EC 2.5.1.61). Catalysed by hydroxymethylbilane synthase: hemC (SYK_18380).
5) Hydroxymethylbilane <=> Uroporphyrinogen III. Hydroxymethylbilane <=> Uroporphyrinogen III + H2O (R03165, EC 4.2.1.75). Catalysed by uroporphyrinogen III methyltransferase / synthase: SYK_19790.
6) Uroporphyrinogen III <=> Precorrin 2. 2 S-Adenosyl-L-methionine + Uroporphyrinogen III <=> 2 S-Adenosyl-L-homocysteine + Precorrin 2 (R03194, EC 2.1.1.107). Catalysed by uroporphyrinogen III methyltransferase / synthase: SYK_19790.
7) Precorrin 2 <=> Sirohydrochlorin. Precorrin 2 + NAD+ <=> Sirohydrochlorin + NADH + H+ (R03947, EC 1.3.1.76). Catalysed by precorrin-2 dehydrogenase: SYK_05830.
8) Sirohydrochlorin <=> Siroheme. Reaction R02864. No gene is listed for this step.

## Reaction sequence 13 (genes listed for only part of it)
1) L-Aspartate <=> 4-Phospho-L-aspartate. Reaction R00480 (SYK_04360), as in step 1 of reaction sequence 3.
2) 4-Phospho-L-aspartate <=> L-Aspartate 4-semialdehyde. Reaction R02291 (asd), as in step 2 of reaction sequence 3.
3) L-Aspartate 4-semialdehyde <=> L-Homoserine. L-Homoserine + NAD+ <=> L-Aspartate 4-semialdehyde + NADH + H+ (R01773, EC 1.1.1.3). Catalysed by homoserine dehydrogenase: hom (SYK_07570). Alternatively: L-Homoserine + NADP+ <=> L-Aspartate 4-semialdehyde + NADPH + H+ (R01775, EC 1.1.1.3). Catalysed by homoserine dehydrogenase: hom.
4) L-Homoserine <=> O-Phospho-L-homoserine. Reaction R01771. No gene is listed for this step.
5) O-Phospho-L-homoserine <=> L-Threonine. O-Phospho-L-homoserine + H2O <=> L-Threonine + Orthophosphate (R01466, EC 4.2.3.1). Catalysed by threonine synthase: thrC (SYK_10830).

## Reaction sequence 14 (genes listed for only part of it)
1) Ammonia <=> L-Glutamine. ATP + L-Glutamate + Ammonia <=> ADP + Orthophosphate + L-Glutamine (R00253, EC 6.3.1.2). Catalysed by glutamine synthetase: glnA (SYK_23710), glnN (SYK_29170).
2) L-Glutamine <=> Carbamoyl phosphate. 2 ATP + L-Glutamine + HCO3- + H2O <=> 2 ADP + Orthophosphate + L-Glutamate + Carbamoyl phosphate (R00575, EC 6.3.5.5). Catalysed by carbamoyl-phosphate synthase large subunit: carB (SYK_11050); carbamoyl-phosphate synthase small subunit: carA (SYK_33760).
3) Carbamoyl phosphate <=> L-Citrulline. Carbamoyl phosphate + L-Ornithine <=> Orthophosphate + L-Citrulline (R01398, EC 2.1.3.3). Catalysed by ornithine carbamoyltransferase: argF (SYK_10540).
4) L-Citrulline <=> N-(L-Arginino)succinate. ATP + L-Citrulline + L-Aspartate <=> AMP + Diphosphate + N-(L-Arginino)succinate (R01954, EC 6.3.4.5). Catalysed by argininosuccinate synthase: argG (SYK_10530).
5) N-(L-Arginino)succinate <=> L-Arginine. N-(L-Arginino)succinate <=> Fumarate + L-Arginine (R01086, EC 4.3.2.1). Catalysed by argininosuccinate lyase: argH (SYK_10520).
6) L-Arginine <=> CO2 + Ammonia. Reaction R13308. No gene is listed for this step.

## Reaction sequence 15 (genes listed for only part of it)
1) Phosphoenolpyruvate + D-Erythrose 4-phosphate <=> 2-Dehydro-3-deoxy-D-arabino-heptonate 7-phosphate. Reaction R01826. No gene is listed for this step.
2) 2-Dehydro-3-deoxy-D-arabino-heptonate 7-phosphate <=> 3-Dehydroquinate. Reaction R03083. No gene is listed for this step.
3) 3-Dehydroquinate <=> 3-Dehydroshikimate. 3-Dehydroquinate <=> 3-Dehydroshikimate + H2O (R03084, EC 4.2.1.10). Catalysed by 3-dehydroquinate dehydratase II: aroQ (SYK_05280).
4) 3-Dehydroshikimate <=> Shikimate. Reaction R02413. No gene is listed for this step.
5) Shikimate <=> Shikimate 3-phosphate. ATP + Shikimate <=> ADP + Shikimate 3-phosphate (R02412, EC 2.7.1.71). Catalysed by shikimate kinase: aroK (SYK_10010), aroK-2 (SYK_18440).
6) Shikimate 3-phosphate <=> 5-O-(1-Carboxyvinyl)-3-phosphoshikimate. Phosphoenolpyruvate + Shikimate 3-phosphate <=> Orthophosphate + 5-O-(1-Carboxyvinyl)-3-phosphoshikimate (R03460, EC 2.5.1.19). Catalysed by 3-phosphoshikimate 1-carboxyvinyltransferase: aroA (SYK_31760).
7) 5-O-(1-Carboxyvinyl)-3-phosphoshikimate <=> Chorismate. 5-O-(1-Carboxyvinyl)-3-phosphoshikimate <=> Chorismate + Orthophosphate (R01714, EC 4.2.3.5). Catalysed by chorismate synthase: aroC (SYK_09980).

## Reaction sequence 16 (genes listed for only part of it)
1) L-Valine <=> 3-Methyl-2-oxobutanoic acid. Reaction R01214 (ilvE, SYK_08820), as in step 5 of reaction sequence 1.
2) 3-Methyl-2-oxobutanoic acid <=> 2-Dehydropantoate. 5,10-Methylenetetrahydrofolate + 3-Methyl-2-oxobutanoic acid + H2O <=> Tetrahydrofolate + 2-Dehydropantoate (R01226, EC 2.1.2.11). Catalysed by 3-methyl-2-oxobutanoate hydroxymethyltransferase: panB (SYK_20360).
3) 2-Dehydropantoate <=> (R)-Pantoate. Reaction R02472. No gene is listed for this step.
4) New starting compound: L-Aspartate <=> beta-Alanine. L-Aspartate <=> beta-Alanine + CO2 (R00489, EC 4.1.1.11). Catalysed by aspartate 1-decarboxylase: panD (SYK_31870).
5) (R)-Pantoate + beta-Alanine <=> Pantothenate. ATP + (R)-Pantoate + beta-Alanine <=> AMP + Diphosphate + Pantothenate (R02473, EC 6.3.2.1). Catalysed by pantoate--beta-alanine ligase: panC (SYK_31880).

## Further reactions
* (R)-5-Phosphomevalonate <=> trans-Anhydromevalonate 5-phosphate. (R)-5-Phosphomevalonate <=> trans-Anhydromevalonate 5-phosphate + H2O (R12894, EC 4.2.1.182). Catalysed by phosphomecalonate degydratase small subunit: SYK_15530.
* trans-Anhydromevalonate 5-phosphate <=> Isopentenyl phosphate. trans-Anhydromevalonate 5-phosphate <=> Isopentenyl phosphate + CO2 (R12895, EC 4.1.1.126). Catalysed by flavin prenyltransferase: ubiX_1 (SYK_10700), ubiX_2 (SYK_15380).
* L-Glutamate <=> L-Glutamyl-tRNA(Glu). tRNA(Glu) + L-Glutamate + ATP <=> L-Glutamyl-tRNA(Glu) + Diphosphate + AMP (R05578, EC 6.1.1.17). Catalysed by glutamyl-tRNA synthetase: gltX (SYK_18020).
* 2-Phosphoglycolate <=> Glycolate. 2-Phosphoglycolate + H2O <=> Glycolate + Orthophosphate (R01334, EC 3.1.3.18). Catalysed by phosphoglycolate phosphatase: SYK_23740.
* Glycolate + Oxygen <=> Glyoxylate + Hydrogen peroxide (R00475, EC 1.1.3.15). Catalysed by glycolate dehydrogenase FAD-linked subunit: glcD (SYK_11500), SYK_19220; glycolate dehydrogenase iron-sulfur subunit: SYK_11510.
* Hydrogen peroxide <=> Oxygen. 2 Hydrogen peroxide <=> Oxygen + 2 H2O (R00009, EC 1.11.1.6). Catalysed by catalase: katA (SYK_18470).
* Glyoxylate + L-Glutamate <=> 2-Oxoglutarate + Glycine. Glycine + 2-Oxoglutarate <=> Glyoxylate + L-Glutamate (R00372, EC 2.6.1.-). Catalysed by 2-aminoadipate transaminase: SYK_09870.
* Glycine <=> L-Serine. 5,10-Methylenetetrahydrofolate + Glycine + H2O <=> Tetrahydrofolate + L-Serine (R00945, EC 2.1.2.1). Catalysed by glycine hydroxymethyltransferase: glyA (SYK_17910).
* Glycine <=> Ammonia. Glycine + Tetrahydrofolate + NAD+ <=> 5,10-Methylenetetrahydrofolate + Ammonia + CO2 + NADH + H+ (R01221, EC 1.4.1.27). Catalysed by glycine cleavage system P protein (glycine dehydrogenase) subunit 1: gcvPA (SYK_00270); glycine cleavage system P protein (glycine dehydrogenase) subunit 2: gcvPB (SYK_00260); dihydrolipoyl dehydrogenase: lpdA (SYK_00250); glycine cleavage system T protein (aminomethyltransferase): gcvT (SYK_05350); glycine cleavage system H protein: gcvH (SYK_00280).
* Demethylmenaquinol <=> Menaquinol. Demethylmenaquinol + S-Adenosyl-L-methionine <=> Menaquinol + S-Adenosyl-L-homocysteine (R09736, EC 2.1.1.163). Catalysed by demethylmenaquinone methyltransferase / 2-methoxy-6-polyprenyl-1,4-benzoquinol methylase: ubiE (SYK_19100).
* 4-Hydroxybenzoate + all-trans-Polyprenyl diphosphate <=> 4-Hydroxy-3-polyprenylbenzoate. all-trans-Polyprenyl diphosphate + 4-Hydroxybenzoate <=> 4-Hydroxy-3-polyprenylbenzoate + Diphosphate (R05000, EC 2.5.1.39). Catalysed by 4-hydroxybenzoate polyprenyltransferase: SYK_25030.
* 4-Hydroxy-3-polyprenylbenzoate <=> 2-Polyprenylphenol. 2-Polyprenylphenol + CO2 <=> 4-Hydroxy-3-polyprenylbenzoate (R04985, EC 4.1.1.98). Catalysed by 4-hydroxy-3-polyprenylbenzoate decarboxylase: SYK_10670; flavin prenyltransferase: ubiX_1, ubiX_2.
* 2-Methoxy-6-all-trans-polyprenyl-1,4-benzoquinol <=> 5-Methoxy-2-methyl-3-(all-trans-polyprenyl)benzene-1,4-diol. S-Adenosyl-L-methionine + 2-Methoxy-6-all-trans-polyprenyl-1,4-benzoquinol <=> S-Adenosyl-L-homocysteine + 5-Methoxy-2-methyl-3-(all-trans-polyprenyl)benzene-1,4-diol (R09737, EC 2.1.1.201). Catalysed by demethylmenaquinone methyltransferase / 2-methoxy-6-polyprenyl-1,4-benzoquinol methylase: ubiE.
* D-Fructose 6-phosphate <=> D-Mannose 6-phosphate. D-Mannose 6-phosphate <=> D-Fructose 6-phosphate (R00772, EC 5.3.1.8). Catalysed by mannose-1-phosphate guanylyltransferase / mannose-6-phosphate isomerase: SYK_01580.
* D-Mannose 6-phosphate <=> D-Mannose 1-phosphate (R01818, EC 5.4.2.8). Catalysed by phosphomannomutase / phosphoglucomutase: SYK_12150.
* D-Mannose 1-phosphate <=> GDP-mannose. GTP + D-Mannose 1-phosphate <=> Diphosphate + GDP-mannose (R00885, EC 2.7.7.13). Catalysed by mannose-1-phosphate guanylyltransferase / mannose-6-phosphate isomerase: SYK_01580.
* Anthraniloyl-CoA <=> 2-Methylquinolin-4-ol. Anthraniloyl-CoA + 2 Malonyl-CoA <=> 2-Methylquinolin-4-ol + 3 CO2 + 3 CoA (R12049, EC 2.3.1.-). Catalysed by acyl carrier protein: acpP (SYK_17930).
* Indoleglycerol phosphate <=> Indole. Indoleglycerol phosphate <=> Indole + D-Glyceraldehyde 3-phosphate (R02340, EC 4.2.1.20). Catalysed by tryptophan synthase alpha chain: trpA; tryptophan synthase beta chain: trpB-2; tryptophan synthase beta chain: SYK_32620.
* L-Methionine <=> S-Adenosyl-L-methionine. Orthophosphate + Diphosphate + S-Adenosyl-L-methionine <=> ATP + L-Methionine + H2O (R00177, EC 2.5.1.6). Catalysed by S-adenosylmethionine synthetase: metK (SYK_31860).
* Acetyl-CoA + Oxaloacetate <=> Citrate. Citrate + CoA <=> Acetyl-CoA + H2O + Oxaloacetate (R00351, EC 2.3.3.1). Catalysed by citrate synthase: gltA_1 (SYK_13180).
* Citrate <=> cis-Aconitate. Citrate <=> cis-Aconitate + H2O (R01325, EC 4.2.1.3). Catalysed by aconitate hydratase: SYK_21070.
* cis-Aconitate <=> Isocitrate. Isocitrate <=> cis-Aconitate + H2O (R01900, EC 4.2.1.3). Catalysed by aconitate hydratase: SYK_21070.
* Chorismate <=> Prephenate (R01715, EC 5.4.99.5). Catalysed by chorismate mutase / prephenate dehydratase: SYK_31770.
* Prephenate <=> Phenylpyruvate. Prephenate <=> Phenylpyruvate + H2O + CO2 (R01373, EC 4.2.1.51). Catalysed by chorismate mutase / prephenate dehydratase: SYK_31770.
* Phenylpyruvate <=> L-Phenylalanine. L-Phenylalanine + 2-Oxoglutarate <=> Phenylpyruvate + L-Glutamate (R00694, EC 2.6.1.1, 2.6.1.9). Catalysed by aspartate aminotransferase: SYK_09330, aspB (SYK_26970); histidinol-phosphate aminotransferase: hisC; aspartate aminotransferase: SYK_18730.

The pathway described above: Biosynthesis of secondary metabolites - Pseudodesulfovibrio nedwellii
KEGG pathway pnw01110
Class: Pathway map
